superpathway of acetyl-CoA biosynthesis in an organism or community that the file does not name
Subsystem of Model Exported from COBRA Toolbox (duartetorreserick/Genome-scale_metabolic_reconstruction), a genome-scale metabolic model of an organism or community that the file does not name. It holds 3 reactions and 14 genes.
The model file names no subsystems; reactions are grouped by the subsystem or pathway that their identifiers have in BiGG, VMH, KEGG or MetaCyc, so a group may be only a fragment of its pathway.

1. Dihydrolipoamide S-acetyltransferase, EC 2.3.1.12
   coenzyme A + a [pyruvate dehydrogenase E2 protein] N6-S-acetyldihydrolipoyl-L-lysine → acetyl-CoA + a [pyruvate dehydrogenase E2 protein] N6-dihydrolipoyl-L-lysine  (cytosol)
   Genes: G_PHVUL.010G134600 [PHVUL.010G134600] or G_PHVUL.003G035101 [PHVUL.003G035101] or G_PHVUL.007G026300 [PHVUL.007G026300] or G_PHVUL.007G090300 [PHVUL.007G090300] or G_PHVUL.007G106200 [PHVUL.007G106200]

2. RXN0-1132, EC 1.8.1.4
   NAD+ + a [pyruvate dehydrogenase E2 protein] N6-dihydrolipoyl-L-lysine → H+ + NADH + a [pyruvate dehydrogenase E2 protein] N6-lipoyl-L-lysine  (cytosol)
   Genes: G_PHVUL.009G254900 [PHVUL.009G254900] or G_PHVUL.003G112300 [PHVUL.003G112300] or G_PHVUL.003G118800 [PHVUL.003G118800]

3. RXN0-1134, EC 1.2.4.1
   H+ + pyruvate + a [pyruvate dehydrogenase E2 protein] N6-lipoyl-L-lysine → CO2 + a [pyruvate dehydrogenase E2 protein] N6-S-acetyldihydrolipoyl-L-lysine  (cytosol)
   Genes: G_PHVUL.002G077600 [PHVUL.002G077600] or G_PHVUL.006G165600 [PHVUL.006G165600] or G_PHVUL.008G000800 [PHVUL.008G000800] or G_PHVUL.009G257800 [PHVUL.009G257800] or G_PHVUL.003G056300 [PHVUL.003G056300] or G_PHVUL.010G119600 [PHVUL.010G119600]

Genes: G_PHVUL.010G134600, G_PHVUL.003G035101, G_PHVUL.007G026300, G_PHVUL.007G090300, G_PHVUL.007G106200, G_PHVUL.002G077600, G_PHVUL.006G165600, G_PHVUL.008G000800, G_PHVUL.009G257800, G_PHVUL.003G056300, G_PHVUL.010G119600, G_PHVUL.009G254900, G_PHVUL.003G112300, G_PHVUL.003G118800